Tetracycline biosynthesis in Chlamydia trachomatis D/SotonD1
Subsystem of Path2Models BMID000000142166, a genome-scale metabolic model of Chlamydia trachomatis D/SotonD1. It holds 1 reaction and 4 genes.
The model assigns no subsystems; reactions are grouped by the KEGG pathway of their KEGG reaction, so a group may be only a fragment of its pathway. Arrows are two-way because the pipeline did not curate directions.

1. Acetyl-CoA:carbon-dioxide ligase (ADP-forming) (MNXR358_i), EC 6.4.1.2
   H(+) + malonyl-CoA(5-) + ADP + phosphate <=> acetyl-CoA(4-) + ATP + bicarbonate  (intracellular)
   Genes: SOTOND1_00125 or SOTOND1_00126 or SOTOND1_00275 or SOTOND1_00304
   KEGG R00742

Genes: SOTOND1_00125, SOTOND1_00126, SOTOND1_00275, SOTOND1_00304